Pathway: Phosphotransferase system (PTS) - Sulfitobacter sp. D7
KEGG pathway suld02060
Organism: Sulfitobacter sp. D7 (Prokaryotes > Bacteria > Alphaproteobacteria > Sulfitobacter)
Derived from the reference map by orthology, which does not show that the pathway is active here.
Class: Environmental Information Processing > Membrane transport

Interactions and regulation (reference wiring, genes placed by orthology):
* Key: -> activation, -| inhibition, => induced expression, =| repressed expression, --- binding, -+- dissociation, ..> indirect effect, -/- lost interaction, ... state change.
* B5M07_15070 [ptsH] -> B5M07_15075 [manXa] (phosphorylation)
* B5M07_15075 [manXa] is linked to D-Mannose 6-phosphate (relation type not given)
* D-Mannose is linked to B5M07_15075 [manXa] (relation type not given)
* Nitrogen is linked to B5M07_01000 [ptsN] (relation type not given)

Genes:
* B5M07_15070: HPr family phosphocarrier protein [K02784]
* B5M07_15075: PTS fructose transporter subunit IIA [K02793; EC 2.7.1.191]
* B5M07_12920: phosphoenolpyruvate--protein phosphotransferase [K08484; EC 2.7.3.9]
* B5M07_01000: PTS lactose transporter subunit IIC [K02806; EC 2.7.1.-]
